Generated by homology with MetaCyc database (JunGeng/Microbiota-D3): TCA cycle III (animals)
Organism: Streptococcus thermophilus JIM 8232
3 reactions and 2 genes.

reaction | equation | compartment | EC | gene rule | PMID
citrate synthase | acetyl-CoA + oxaloacetate + H2O => citrate + CoA + H+ | system | 2.3.3.16, 2.3.3.1 | WP_014621728.1 | -
citrate hydro-lyase;citrate dehydratase;citrate hydro-lyase (cis-aconitate-forming);aconitase;aconitate hydratase;Cytoplasmic aconitate hydratase | citrate <=> cis-aconitate + H2O | system | - | WP_014621729.1 | -
D-threo-isocitrate hydro-lyase (cis-aconitate-forming);aconitate hydratase;aconitase | cis-aconitate + H2O <=> D-threo-isocitrate | system | - | WP_014621729.1 | -

Genes: WP_014621728.1, WP_014621729.1